AGORA2 Bacillus cereus VD118: Lysine metabolism
Organism: Bacillus cereus VD118
16 reactions and 28 genes.

1. 3-aminobutyryl-CoA ammonia-lyase, EC 4.3.1.14
   L-3-Aminobutyryl-CoA + H+ -> crotonoyl-CoA(4-) + Ammonium  (cytosol)
   Genes: WP_002200974.1

2. Lysine biosynthesis AAA pathway 2/AcetylCoA to Lysine
   N2-Acetyl-L-aminoadipyl-delta-phosphate + NADPH -> N2-Acetyl-L-aminoadipate semialdehyde + NADP+ + phosphate  (cytosol)
   Genes: IIQ_RS19855 or WP_002014577.1

3. N2-(D-1-carboxylethyl)-L-lysine:NADP+ oxidoreductase (L-lysine-forming)
   H2O + Lysopine + NADP+ <-> H+ + L-lysine + NADPH + Pyruvate  (cytosol)
   Genes: IIQ_RS00610 or WP_016106115.1 or IIQ_RS14900 or WP_002113376.1 or IIQ_RS21770 or WP_002161364.1

4. Lysine 2,3-aminomutase (EC 5.4.3.2)
   L-lysine <-> (3S)-3,6-Diaminohexanoate  (cytosol)
   Genes: IIQ_RS11925

5. lysine decarboxylase, EC 4.1.1.18
   H+ + L-lysine -> 1,5-Diaminopentane + CO2  (cytosol)
   Genes: WP_016106810.1 or IIQ_RS20880 or WP_016106045.1

6. L-lysine:oxygen 6-oxidoreductase (deaminating)
   H2O + L-lysine + O2 -> L-allysine + Hydrogen peroxide + Ammonium  (cytosol)
   Genes: IIQ_RS14175

7. 4-hydroxy-tetrahydrodipicolinate synthase
   L-Aspartate 4-semialdehyde + Pyruvate <-> 4-hydroxy-tetrahydrodipicolinate + H2O + H+  (cytosol)
   Genes: 1053231.3.4099.peg

8. 4-hydroxy-tetrahydrodipicolinate reductase
   4-hydroxy-tetrahydrodipicolinate + H+ + NADH <-> H2O + NAD+ + 2,3,4,5-Tetrahydrodipicolinate  (cytosol)
   Genes: 1053231.3.1745.peg

9. L,L-diaminopimelate aminotransferase (irreversible)
   L-glutamate + H2O + H+ + 2,3,4,5-Tetrahydrodipicolinate -> LL-2,6-Diaminoheptanedioate + 2-Oxoglutarate  (cytosol)
   Genes: 1053231.3.4328.peg

10. diaminopimelate epimerase, EC 5.1.1.7
   LL-2,6-Diaminoheptanedioate <-> meso-2,6-Diaminoheptanedioate  (cytosol)
   Genes: WP_002145090.1 or IIQ_RS25785

11. diaminopimelate decarboxylase, EC 4.1.1.20
   meso-2,6-Diaminoheptanedioate + H+ -> CO2 + L-lysine  (cytosol)
   Genes: 1053231.3.2771_21.peg or 1053231.3.3186_21.peg

12. Acetyl-L,L-diaminopimelate aminotransferase, EC 2.6.1.-
   2-Oxoglutarate + N6-Acetyl-LL-2,6-diaminoheptanedioate <-> N Acetyl L 2 amino 6 oxopimelate + L-glutamate  (cytosol)
   Genes: 1053231.3.4327.peg

13. D-2,6-Diaminohexanoic acid 5,6-aminomutase
   D-lysine <-> 2,5-Diaminohexanoate  (cytosol)
   Genes: WP_002159373.1 or WP_002112056.1

14. N-acetyl-L,L-diaminopimelate deacetylase irreversible
   H2O + N6-Acetyl-LL-2,6-diaminoheptanedioate -> LL-2,6-Diaminoheptanedioate + Acetate  (cytosol)
   Genes: 1053231.3.5292_17.peg

15. D-Lysine:2-oxocarboxylate aminotransferase
   2-Oxocarboxylate + D-lysine <-> 6-amino-2-oxohexanoic acid + D-Amino acid + H+  (cytosol)
   Genes: WP_016104740.1 or WP_002159840.1

16. rxn01421
   2-oxoadipate(2-) + NAD+ + Ammonium <-> 2-aminomuconate(2-) + H2O + H+ + NADH  (cytosol)
   Genes: WP_002159489.1